streptomycin biosynthesis in an organism or community that the file does not name
Subsystem of SRR22360816_bin.25 (ParkinsonLab/Chicken_microbiome), a genome-scale metabolic model of an organism or community that the file does not name. It holds 5 reactions and 1 gene.

1. alpha-D-Glucose 1-phosphate 1,6-phosphomutase (rxn00704_c0), EC 5.4.2.2, 2.7.5.1
   Glucose-1-phosphate ⇌ D-glucose-6-phosphate  (cytosol)
   Genes: k141_89269_5442_3916

2. D-Ribose 1,5-phosphomutase (rxn00778_c0), EC 5.4.2.2, 2.7.5.1
   Ribose 1-phosphate ⇌ ribose-5-phosphate  (cytosol)
   Genes: k141_89269_5442_3916

3. alpha-D-Hexose 1-phosphate 1,6-phosphomutase (rxn02379_c0), EC 5.4.2.2, 2.7.5.1
   alpha-D-Hexose 1-phosphate ⇌ alpha-D-Hexose 6-phosphate  (cytosol)
   Genes: k141_89269_5442_3916

4. alpha-D-glucose 1,6-phosphomutase (rxn12204_c0), EC 5.4.2.2, 2.7.5.1
   Glucose-1-phosphate ⇌ beta-D-Glucose 6-phosphate  (cytosol)
   Genes: k141_89269_5442_3916

5. D-Ribose 1,5-phosphomutase (rxn15115_c0), EC 5.4.2.2, 2.7.5.1
   Ribose 1-phosphate ⇌ alpha-D-Ribose 5-phosphate  (cytosol)
   Genes: k141_89269_5442_3916